C_symbiosum (DriesClose/Validation-PaRMMoSaHN): flavin biosynthesis II (archaea)
Organism: an organism or community that the file does not name
7 reactions and 5 genes.

- ATP + FMN <=> PPi + FAD in the cytosol. ATP:FMN adenylyltransferase (EC 2.7.7.2), encoded by NOEMGP_09390.
- H2O + H+ + 2,5-Diamino-6-(5'-phosphoribosylamino)-4-pyrimidineone => NH3 + 5-Amino-6--5-phosphoribosylaminouracil in the cytosol. 2,5-Diamino-6-hydroxy-4-(5-phosphoribosylamino)-pyrimidine 2-aminohydrolase (EC 3.5.4.26), encoded by NOEMGP_18930.
- D-Ribulose5-phosphate => H+ + Formate + 3-4-dihydroxy-2-butanone4-phosphate in the cytosol. D-ribulose 5-phosphate formate-lyase (L-3,4-dihydroxybutan-2-one 4-phosphate-forming) (EC 4.1.99.12), encoded by NOEMGP_18940.
- 4--1-D-Ribitylamino-5-aminouracil + 3-4-dihydroxy-2-butanone4-phosphate <=> 2 H2O + Phosphate + H+ + 6-7-Dimethyl-8--1-D-ribityllumazine in the cytosol. 5-amino-6-(D-ribitylamino)uracil butanedionetransferase (EC 2.5.1.78), encoded by NOEMGP_18945.
- H+ + 2 6-7-Dimethyl-8--1-D-ribityllumazine => Riboflavin + 4--1-D-Ribitylamino-5-aminouracil in the cytosol. 6,7-Dimethyl-8-(1-D-ribityl)lumazine:6,7-dimethyl-8-(1-D-ribityl)lumazine 2,3-butanediyltransferase (EC 2.5.1.9), encoded by NOEMGP_18935.
- H2O + H+ + 2,5-diamino-6-ribitylamino-4(3H)-pyrimidinone 5'-phosphate => NH3 + 5-Amino-6--5-phosphoribitylaminouracil in the cytosol. 2,5-diamino-6-ribitylamino-4(3H)-pyrimidinone 5'-phosphate deaminase (EC 3.5.4.26), encoded by NOEMGP_18930.
- H2O + 5-Amino-6--5-phosphoribitylaminouracil => Phosphate + 4--1-D-Ribitylamino-5-aminouracil in the cytosol. pyrimidine phosphatase (EC 3.1.3.104), no gene assigned.

Genes: NOEMGP_18935, NOEMGP_09390, NOEMGP_18930, NOEMGP_18945, NOEMGP_18940